Phenylalanine metabolism in Homo sapiens
Subsystem of blankName (saracardoso/Metabolic_Models), a genome-scale metabolic model of Homo sapiens. It holds 6 reactions and 3 genes.

reaction | equation | compartment | EC | gene rule | PMID
MAR01616: Phenylalanine Transaminase, Mitochondrial | AKG + phenylalanine <=> glutamate + phenylpyruvate | mitochondria | 2.6.1.58 | GOT2 or TAT | -
MAR09936: Formation of Phenyl-Lactate | NAD+ + Phenyllactate => H+ + NADH + phenylpyruvate | cytosol | 1.1.1.28 | - | - Closed in the default model.
MAR09971: Hydroxylation of 3- (3-Hydroxyphenyl)Propionate | H+ + NADPH + O2 + 3-(3-Hydroxy-Phenyl)Propionate => H2O + NADP+ + 3-(3-Hydroxy-Phenyl)Propionate Hydroxy Derivative | cytosol | 3.1.1.4 | - | 11375750
MAR10443: Glucuronidation of 3- (3-Hydroxyphenyl)Propionate Hydroxy Derivative | UDP-glucuronate + 3-(3-Hydroxy-Phenyl)Propionate Hydroxy Derivative => H+ + UDP + 3-(3-Hydroxy-Phenyl)Propionate Hydroxy Derivative Glucuronide | cytosol | - | - | 11375750
MAR11295: Phenylacetate Coenzyme A Ligase, Mitochondrial | ATP + CoA + phenylacetate => AMP + PPi + phenylacetyl-CoA | mitochondria | - | - | - Closed in the default model.
MAR10459: Glycine-N-Acetyltransferase | glycine + phenylacetyl-CoA => CoA + H+ + phenylacetylglycine | mitochondria | - | GLYAT | 18854818, 21591676 Closed in the default model.

Genes: GOT2, TAT, GLYAT